One subsystem of 2702.96 (emmamglass/bacterialvaginosis_interactions), a genome-scale metabolic model of Gardnerella vaginalis: 10 reactions and 7 genes.
The model file names no subsystems; reactions are grouped by the subsystem or pathway that their identifiers have in BiGG, VMH, KEGG or MetaCyc, so a group may be only a fragment of its pathway.
Identifiers like pdo:PSDT_1156 are KEGG genes, often of other species, which seem to stand in for this genome's matching genes.

1. Hydroxymethylglutaryl-Coa Reductase, EC 1.1.1.88
   Mevalonic acid + 2 NAD + CoA ⇌ HMG-CoA + 2 NADH + 2 H+  (cytosol)
   Genes: pdo:PSDT_1156

2. (E)-4-hydroxy-3-methylbut-2-en-1-yl diphosphate reductase, EC 1.17.1.2
   1-Hydroxy-2-methyl-2-butenyl 4-diphosphate + NADH + H+ → H2O + NAD + DMAPP  (cytosol)
   Genes: mtho:MOTHE_c13140

3. (2E,6E)-farnesyl diphosphate synthetase, EC 2.5.1.1
   DMAPP + Isopentenyldiphosphate → PPi + H+ + Geranyldiphosphate  (cytosol)
   Genes: bde:BDP_1413

4. (2E,6E)-farnesyl diphosphate synthase, EC 2.5.1.10
   Isopentenyldiphosphate + Geranyldiphosphate → Farnesyldiphosphate + PPi + H+  (cytosol)
   Genes: bde:BDP_1413

5. Trans,Trans-Farnesyl-Diphosphate:Isopentenyl-Diphosphate Farnesyltranstransferase, EC 2.5.1.29
   Isopentenyldiphosphate + Farnesyldiphosphate → Geranylgeranyl diphosphate + PPi + H+  (cytosol)
   Genes: bde:BDP_1413

6. Isopentenylpyrophosphate Isomerase, EC 5.3.3.2
   Isopentenyldiphosphate ⇌ DMAPP  (cytosol)
   Genes: pdo:PSDT_1526

7. (E)-4-hydroxy-3-methylbut-2-en-1-yl diphosphate reductase, EC 1.17.1.2
   NADPH + H+ + 1-Hydroxy-2-methyl-2-butenyl 4-diphosphate → H2O + NADP + Isopentenyldiphosphate  (cytosol)
   Genes: mtho:MOTHE_c13140

8. Di-Trans,Poly-Cis-Decaprenyl-Diphosphate:Isopentenyl-Diphosphate, EC 2.5.1.31
   trans,trans,cis-Geranylgeranyl diphosphate + 7 Isopentenyldiphosphate → 7 PPi + 7 H+ + Bactoprenyl diphosphate  (cytosol)
   Genes: badl:BADO_1305

9. Atp:(R)-5-Phosphomevalonate Phosphotransferase, EC 2.7.4.2
   5-phosphomevalonate + ATP + H+ ⇌ ADP + 5-diphosphomevalonate  (cytosol)
   Genes: ppc:HMPREF9154_0774

10. Atp:(R)-5-Diphosphomevalonate Carboxy-Lyase (Adding Atp; Isopentenyl-Diphosphate-Forming), EC 4.1.1.33
   5-diphosphomevalonate + ATP → Isopentenyldiphosphate + ADP + Phosphate + CO2  (cytosol)
   Genes: sij:SCIP_1429

Subsystem: Terpenoid backbone biosynthesis